Cardiolipin Biosynthesis CL(14:0/14:0/16:1(9Z)/18:0) (SMP0082704, PW083722)

Organism: Caenorhabditis elegans
Category: Metabolic

Description:
Cardiolipin (CL) is an important component of the inner mitochondrial membrane where it constitutes about 20% of the total lipid composition. It is essential for the optimal function of numerous enzymes that are involved in mitochondrial energy metabolism (Wikipedia). Cardiolipin biosynthesis occurs mainly in the mitochondria, but there also exists an alternative synthesis route for CDP-diacylglycerol that takes place in the endoplasmic reticulum. This second route may supplement this pathway. All membrane-localized enzymes are coloured dark green in the image. First, dihydroxyacetone phosphate (or glycerone phosphate) from glycolysis is used by the cytosolic enzyme glycerol-3-phosphate dehydrogenase [NAD(+)] to synthesize sn-glycerol 3-phosphate. Second, the mitochondrial outer membrane enzyme glycerol-3-phosphate acyltransferase esterifies an acyl-group to the sn-1 position of sn-glycerol 3-phosphate to form 1-acyl-sn-glycerol 3-phosphate (lysophosphatidic acid or LPA). Third, the enzyme 1-acyl-sn-glycerol-3-phosphate acyltransferase converts LPA into phosphatidic acid (PA or 1,2-diacyl-sn-glycerol 3-phosphate) by esterifying an acyl-group to the sn-2 position of the glycerol backbone. PA is then transferred to the inner mitochondrial membrane to continue cardiolipin synthesis. Fourth, magnesium-dependent phosphatidate cytidylyltransferase catalyzes the conversion of PA into CDP-diacylglycerol. Fifth, CDP-diacylglycerol--glycerol-3-phosphate 3-phosphatidyltransferase synthesizes phosphatidylglycerophosphate (PGP). Sixth, phosphatidylglycerophosphatase and protein-tyrosine phosphatase dephosphorylates PGP to form phosphatidylglycerol (PG). Last, cardiolipin synthase catalyzes the synthesis of cardiolipin by transferring a phosphatidyl group from a second CDP-diacylglycerol to PG.

Proteins:
Probable glycerol-3-phosphate dehydrogenase 2 (gpdh-2, P34517); Probable cardiolipin synthase (CMP-forming) (crls-1, O01916); Uncharacterized protein (F13D11.3, Q19388); CDP-diacylglycerol--glycerol-3-phosphate 3-phosphatidyltransferase (pgs-1, Q9BL79); Phosphatidate cytidylyltransferase (cdgs-1, P53439); Putative 1-acyl-sn-glycerol-3-phosphate acyltransferase acl-1 (acl-1, Q93841); Probable glycerol-3-phosphate acyltransferase, mitochondrial (acl-6, Q22949)

Metabolites:
CDP-DG(14:0/14:0); CDP-DG(16:1(9Z)/18:0); CL(14:0/14:0/16:1(9Z)/18:0); Coenzyme A; Cytidine monophosphate; Cytidine triphosphate; Dihydroxyacetone phosphate; Glycerol 3-phosphate; Hydrogen Ion; LPA(14:0/0:0); NAD; NADH; PA(14:0/14:0); PG(14:0/14:0); PGP(14:0/14:0); Phosphate; Pyrophosphate; Tetradecanoyl-CoA; Water

Reactions and transport:
1. NADH + Dihydroxyacetone phosphate + Hydrogen Ion => NAD + Glycerol 3-phosphate; catalyst: Glycerol-3-phosphate dehydrogenase [NAD(+)], cytoplasmic (gpdh-2)
2. Tetradecanoyl-CoA + Glycerol 3-phosphate => Coenzyme A + LPA(14:0/0:0); catalyst: Probable glycerol-3-phosphate acyltransferase, mitochondrial (acl-6)
3. LPA(14:0/0:0) + Tetradecanoyl-CoA => Coenzyme A + PA(14:0/14:0); catalyst: Putative 1-acyl-sn-glycerol-3-phosphate acyltransferase acl-1 (acl-1)
4. Transport: PA(14:0/14:0) [Mitochondrial Outer Membrane] => PA(14:0/14:0) [Mitochondrial Inner Membrane]
5. PA(14:0/14:0) + Cytidine triphosphate => CDP-DG(14:0/14:0) + Pyrophosphate; catalyst: Phosphatidate cytidylyltransferase (cdgs-1); EC 2.7.7.41
6. CDP-DG(14:0/14:0) + Glycerol 3-phosphate => Cytidine monophosphate + PGP(14:0/14:0); catalyst: CDP-diacylglycerol--glycerol-3-phosphate 3-phosphatidyltransferase (pgs-1); EC 2.7.8.5
7. Water + PGP(14:0/14:0) => PG(14:0/14:0) + Phosphate; catalyst: Uncharacterized protein (F13D11.3)
8. PG(14:0/14:0) + CDP-DG(16:1(9Z)/18:0) => Cytidine monophosphate + CL(14:0/14:0/16:1(9Z)/18:0); catalyst: Probable cardiolipin synthase (CMP-forming) (crls-1)

Linked pathways:
Glycolysis via Dihydroxyacetone phosphate